HOP92 (SysBioChalmers/EnzymeConstrained_humanModels): Fatty acid oxidation (part 1 of 3)
Organism: Homo sapiens
387 reactions and 57 genes.

1. Transport into the Mitochondria (Carnitine) (ADRNCRNt)
   ocosatetraenoylcarnitine [cytosol] ⇌ ocosatetraenoylcarnitine [mitochondria]
   Genes: SLC25A20

2. Aldehyde Dehydrogenase (Pristanal, NAD) (ALDD21)
   H2O + NAD+ + 2(S)-pristanal → 2 H+ + NADH + pristanic acid  (cytosol)
   Genes: ALDH3A2
   Evidence: PMID 11591435, 8528251

3. Fatty-Acid- Coenzyme A Ligase (FACOAL191), EC 6.2.1.3
   ATP + CoA + pristanic acid → AMP + PPi + Pristanoyl Coenzyme A  (cytosol)
   Genes: SLC27A2
   Evidence: PMID 11591435

4. Transport into the Mitochondria (Carnitine) (ARACHCRNt)
   eicosanoylcarnitine [cytosol] ⇌ eicosanoylcarnitine [mitochondria]
   Genes: SLC25A20

5. C160 Transport into the Mitochondria (C160CRNt)
   L-palmitoylcarnitine [cytosol] ⇌ L-palmitoylcarnitine [mitochondria]
   Genes: SLC25A20
   Evidence: PMID 14598172

6. C161 Transport into the Mitochondria (C161CRNt), EC 2.3.1.21
   palmitoleoyl-carnitine [cytosol] ⇌ palmitoleoyl-carnitine [mitochondria]
   Genes: SLC25A20

7. C180 Transport into the Mitochondria (C180CRNt)
   stearoylcarnitine [cytosol] ⇌ stearoylcarnitine [mitochondria]
   Genes: SLC25A20
   Evidence: PMID 14598172

8. Transport of Octadecenoyl Coenzyme A into Mitochondrial Matrix (C181CPT1), EC 2.3.1.21
   L-carnitine + oleoyl-CoA ⇌ CoA + octadecenoylcarnitine(5)  (cytosol)
   Genes: CPT1A or CPT1C
   Evidence: PMID 1988962

9. C181 Transport into the Mitochondria (C181CRNt), EC 2.3.1.21
   octadecenoylcarnitine(5) [cytosol] ⇌ octadecenoylcarnitine(5) [mitochondria]
   Genes: SLC25A20
   Evidence: PMID 14598172

10. Transport of Octadecenoyl Coenzyme A into Mitochondrial Matrix (C181CPT2), EC 2.3.1.21
   CoA + octadecenoylcarnitine(5) ⇌ L-carnitine + oleoyl-CoA  (mitochondria)
   Genes: CPT2
   Evidence: PMID 1528846, 1988962

11. C161 Transport into the Mitochondria (C161CPT22), EC 2.3.1.21
   CoA + hexadecenoylcarnitine(9) ⇌ (2E)-hexadecenoyl-CoA + L-carnitine  (mitochondria)
   Genes: CPT2

12. Beta Oxidation Fatty Acid (FAOXC161802m), EC 4.2.1.74
   (2E)-hexadecenoyl-CoA + 4 CoA + 3 FAD + 4 H2O + 4 NAD+ → 4 acetyl-CoA + 3 FADH2 + 4 H+ + 4 NADH + octanoyl-CoA  (mitochondria)
   Genes: ACADM or ACADS

13. Acetyl Coenzyme A C-Acyltransferase (RE3006M), EC 2.3.1.16
   CoA + 3-Oxo-Cis-8-Tetradecenoyl Coenzyme A ⇌ acetyl-CoA + Cis-6-Dodecenoyl Coenzyme A  (mitochondria)
   Genes: HADHA or HADHB or ACAA2
   Evidence: PMID 10407780, 7775433

14. Acyl Coenzyme A Oxidase (RE3624M), EC 1.3.3.6
   O2 + Cis-6-Dodecenoyl Coenzyme A → H2O2 + trans,cis-lauro-2,6-dienoyl-CoA  (mitochondria)
   Genes: ACOX1
   Evidence: PMID 11356164, 7775433

15. Beta Oxidation of Med/Long Chain Fatty Acid (FAOXC80), EC 1.3.99.3
   3 CoA + 3 FAD + 3 H2O + 3 NAD+ + octanoyl-CoA → 4 acetyl-CoA + 3 FADH2 + 3 H+ + 3 NADH  (mitochondria)
   Genes: ACADM or ACADS
   Evidence: PMID 2565344, 3035565

16. Trans-Oct-2-Enoyl Coenzyme A Reductase (r0633), EC 1.3.1.38
   NADP+ + octanoyl-CoA ⇌ (2E)-octenoyl-CoA + H+ + NADPH  (mitochondria)
   Genes: PECR or MECR
   Evidence: PMID 12654921

17. Acyl-CoA Oxidase (r1448), EC 1.3.3.6
   octanoyl-CoA + ubiquinone → (2E)-octenoyl-CoA + ubiquinol  (mitochondria)
   Genes: ACOX3 or ACOX1
   Evidence: PMID 17603022, 1774065, 3597357, 6240978, 7876265

18. Fatty Acid Beta Oxidation (C8->C6), Mitochondrial (FAOXC8C6m)
   CoA + FAD + H2O + NAD+ + octanoyl-CoA → acetyl-CoA + FADH2 + H+ + hexanoyl-CoA + NADH  (mitochondria)
   Genes: ACADM and ECHS1 and HADH and ACAA2
   Evidence: PMID 20195903, 20490924

19. Trans-Hex-2-Enoyl Coenzyme A Reductase (r0791), EC 1.3.1.38
   (2E)-hexenoyl-CoA + H+ + NADPH ⇌ hexanoyl-CoA + NADP+  (mitochondria)
   Genes: PECR or MECR
   Evidence: PMID 12654921

20. Acyl-CoA Oxidase (r1450), EC 1.3.3.6
   hexanoyl-CoA + ubiquinone → (2E)-hexenoyl-CoA + ubiquinol  (mitochondria)
   Genes: ACOX3 or ACOX1
   Evidence: PMID 17603022, 1774065, 3597357, 6240978, 7876265

21. Fatty Acid Beta Oxidation (C6:1->C4:0), Mitochondrial (FAOXC61C4m)
   (2E)-hexenoyl-CoA + CoA + H2O + NAD+ → acetyl-CoA + butyryl-CoA + H+ + NADH  (mitochondria)
   Genes: ECHS1 and HADH and ACAA2
   Evidence: PMID 20195903, 20490924

22. Fatty Acid Beta Oxidation (C4->C2), Mitochondrial (FAOXC4C2m)
   butyryl-CoA + CoA + FAD + H2O + NAD+ → 2 acetyl-CoA + FADH2 + H+ + NADH  (mitochondria)
   Genes: ACADS and ECHS1 and HADH and ACAA2
   Evidence: PMID 20195903, 20490924

23. Fatty Acid Beta Oxidation (C6->C4), Mitochondrial (FAOXC6C4m)
   CoA + FAD + H2O + hexanoyl-CoA + NAD+ → acetyl-CoA + butyryl-CoA + FADH2 + H+ + NADH  (mitochondria)
   Genes: ACADM and ECHS1 and HADH and ACAA2
   Evidence: PMID 20195903, 20490924

24. Trans-Hexadec-2-Enoyl Coenzyme A Reductase (r0309), EC 1.3.1.38
   NADP+ + palmitoyl-CoA ⇌ (2E)-hexadecenoyl-CoA + H+ + NADPH  (mitochondria)
   Genes: PECR or MECR
   Evidence: PMID 12654921

25. Carnitine Transferase (ELAIDCPT2), EC 2.6.1.1
   (9E)-octadecenoylcarnitine + CoA ⇌ (2E)-octadecenoyl-CoA + L-carnitine  (mitochondria)
   Genes: CPT2

26. Beta Oxidation Fatty Acid (FAOXC1811601m), EC 4.2.1.74
   (2E)-octadecenoyl-CoA + 5 CoA + 4 FAD + 5 H2O + 5 NAD+ → 5 acetyl-CoA + 4 FADH2 + 5 H+ + 5 NADH + octanoyl-CoA  (mitochondria)
   Genes: ACADM or ACADS

27. Carnitine Transferase (LNLNCACPT2)
   CoA + Alpha-Linolenyl Carnitine ⇌ L-carnitine + linolenoyl-CoA  (mitochondria)
   Genes: CPT2

28. R Group Transport into the Mitochondria (RTOTAL2CRNCPT2), EC 1.7.14.1
   CoA + R Total 2 Carnitine ⇌ L-carnitine + R Total 2 Coenzyme A  (mitochondria)
   Genes: CPT2
   Evidence: PMID 11274214, 1528846, 1988962

29. R Group Transport into the Mitochondria (RTOTAL3CRNCPT2), EC 5.1.3.1
   CoA + R Total 3 Carnitine ⇌ L-carnitine + R Total 3 Coenzyme A  (mitochondria)
   Genes: CPT2
   Evidence: PMID 11274214, 1528846, 1988962

30. R Group Transport into the Mitochondria (RTOTALCRNCPT2)
   CoA + R Total Carnitine ⇌ L-carnitine + R Total Coenzyme A  (mitochondria)
   Genes: CPT2
   Evidence: PMID 11274214, 1528846, 1988962

31. Carnitine Transferase (TETPENT3CPT2)
   CoA + (9Z,12Z,15Z,18Z,21Z)-tetracosapentaenoylcarnitine ⇌ L-carnitine + (9Z,12Z,15Z,18Z,21Z)-tetracosapentaenoyl-CoA  (mitochondria)
   Genes: CPT2

32. Carnitine Transferase (TETPENT6CPT2)
   CoA + (6Z,9Z,12Z,15Z,18Z)-tetracosapentaenoylcarnitine ⇌ L-carnitine + (6Z,9Z,12Z,15Z,18Z)-tetracosapentaenoyl-CoA  (mitochondria)
   Genes: CPT2

33. Carnitine Transferase (TETTET6CPT2), EC 3.6.1.15
   CoA + (9Z,12Z,15Z,18Z)-tetracosatetraenoylcarnitine ⇌ L-carnitine + (9Z,12Z,15Z,18Z)-tetracosatetraenoyl-CoA  (mitochondria)
   Genes: CPT2

34. Carnitine Transferase (TTDCPT2)
   CoA + tetradecenoylcarnitine(5) ⇌ L-carnitine + myristoyl-CoA  (mitochondria)
   Genes: CPT2

35. Transport of 11-Octadecenoyl Carnitine into the Mitochondrial Matrix (OCD11CRNCPT2)
   CoA + 11-Octadecenoyl Carnitine ⇌ L-carnitine + 11-Octadecenoyl Coenzyme A  (mitochondria)
   Genes: CPT2

36. Beta Oxidation Fatty Acid (FAOXC1811602m), EC 4.2.1.74
   5 CoA + 4 FAD + 5 H2O + 5 NAD+ + 11-Octadecenoyl Coenzyme A → 5 acetyl-CoA + 4 FADH2 + 5 H+ + 5 NADH + octanoyl-CoA  (mitochondria)
   Genes: ACADM or ACADS

37. Fatty Acid Beta Oxidation (C18:1->C16:1), Mitochondrial (FAOXC181C161m)
   CoA + FAD + H2O + NAD+ + 11-Octadecenoyl Coenzyme A → acetyl-CoA + FADH2 + H+ + NADH + palmitoleoyl-CoA  (mitochondria)
   Genes: ACADVL and HADHA and HADHB
   Evidence: PMID 20195903, 20490924

38. Beta Oxidation Fatty Acid (FAOXC16180m), EC 4.2.1.74
   4 CoA + 3 FAD + 4 H2O + 4 NAD+ + palmitoleoyl-CoA → 4 acetyl-CoA + 3 FADH2 + 4 H+ + 4 NADH + octanoyl-CoA  (mitochondria)
   Genes: ACADM or ACADS

39. Fatty Acid Beta Oxidation (C16:1->C14:1), Mitochondrial (FAOXC161C141m)
   CoA + FAD + H2O + NAD+ + palmitoleoyl-CoA → acetyl-CoA + FADH2 + H+ + NADH + 7-Tetradecenoyl Coenzyme A  (mitochondria)
   Genes: ACADVL and HADHA and HADHB
   Evidence: PMID 20195903, 20490924

40. Fatty Acid Beta Oxidation (C14:1->C12:1), Mitochondrial (FAOXC141C121m)
   CoA + FAD + H2O + NAD+ + 7-Tetradecenoyl Coenzyme A → acetyl-CoA + FADH2 + H+ + NADH + 5-Dodecenoyl Coenzyme A  (mitochondria)
   Genes: ACADVL and HADHA and HADHB
   Evidence: PMID 20195903, 20490924

41. Fatty Acid Beta Oxidation (C12:1->C10:1), Mitochondrial (FAOXC121C101m)
   CoA + FAD + H2O + NAD+ + 5-Dodecenoyl Coenzyme A → acetyl-CoA + FADH2 + H+ + NADH + trans-3-decenoyl-CoA  (mitochondria)
   Genes: ACADM and ECHS1 and HADH and ACAA2
   Evidence: PMID 20195903, 20490924

42. Fatty Acid Beta Oxidation (C14:1->C14:1Oh), Mitochondrial (FAOXC141C141OHm)
   FAD + H2O + 7-Tetradecenoyl Coenzyme A → FADH2 + 3-Hydroxy Tetradecenoyl-7 Coenzyme A  (mitochondria)
   Genes: ACADVL and HADHA
   Evidence: PMID 21281499

43. Transport of 3-Hydroxytetradecenoyl Coenzyme A from Mitochondria into Cytosol (C141ACBP)
   3-Hydroxy Tetradecenoyl-7 Coenzyme A [mitochondria] ⇌ 3-Hydroxy Tetradecenoyl-7 Coenzyme A [cytosol]
   Genes: DBI
   Evidence: PMID 20511713, 11859412, 16908521, 8001684

44. Production of 3-Hydroxytetradecenoyl Carnitine (C141OHc)
   L-carnitine + 3-Hydroxy Tetradecenoyl-7 Coenzyme A ⇌ CoA + 3-Hydroxy Tetradecenoyl-7-Carnitine  (cytosol)
   Genes: CPT1A or CPT1C
   Evidence: PMID 21281499

45. Production of 3-Hydroxyhexadecenoylcoa (FAOXC161C161OHm)
   FAD + H2O + palmitoleoyl-CoA → FADH2 + 3-Hydroxyhexadecenoyl Coenzyme A  (mitochondria)
   Genes: ACADVL and HADHA
   Evidence: PMID 9510849

46. Transport of 3-Hydroxyhexadecenoylcoa from Mitochondria into the Cytosol (HDECEACBP)
   3-Hydroxyhexadecenoyl Coenzyme A [mitochondria] ⇌ 3-Hydroxyhexadecenoyl Coenzyme A [cytosol]
   Genes: DBI
   Evidence: PMID 20511713, 11859412, 16908521, 8001684

47. Production of 3-Hydroxyhexadecenoylcarnitine (C161OHc)
   L-carnitine + 3-Hydroxyhexadecenoyl Coenzyme A ⇌ CoA + 3-Hydroxyhexadecenoylcarnitine  (cytosol)
   Genes: CPT1A or CPT1C

48. Beta Oxidation of Long Chain Fatty Acid (FAOXC140), EC 1.3.99.3
   6 CoA + 6 FAD + 6 H2O + myristoyl-CoA + 6 NAD+ → 7 acetyl-CoA + 6 FADH2 + 6 H+ + 6 NADH  (mitochondria)
   Genes: ACADM or ACADS
   Evidence: PMID 2565344

49. Trans-Tetradec-2-Enoyl Coenzyme A Reductase (r0652), EC 1.3.1.38
   myristoyl-CoA + NADP+ ⇌ (2E)-tetradecenoyl-CoA + H+ + NADPH  (mitochondria)
   Genes: PECR or MECR
   Evidence: PMID 12654921

50. Acyl-CoA Oxidase (r1449), EC 1.3.3.6
   myristoyl-CoA + ubiquinone → (2E)-tetradecenoyl-CoA + ubiquinol  (mitochondria)
   Genes: ACOX3 or ACOX1
   Evidence: PMID 17603022, 1774065, 3597357, 6240978, 7876265

51. Fatty Acid Beta Oxidation (C14->C12), Mitochondrial (FAOXC14C12m)
   CoA + FAD + H2O + myristoyl-CoA + NAD+ → acetyl-CoA + FADH2 + H+ + lauroyl-CoA + NADH  (mitochondria)
   Genes: ACADVL and HADHA and HADHB
   Evidence: PMID 20195903, 20490924

52. Trans-Dodec-2-Enoyl Coenzyme A Reductase (r0638), EC 1.3.1.38
   lauroyl-CoA + NADP+ ⇌ (2E)-dodecenoyl-CoA + H+ + NADPH  (mitochondria)
   Genes: PECR or MECR
   Evidence: PMID 12654921

53. Acyl-CoA Oxidase (r1447), EC 1.3.3.6
   lauroyl-CoA + ubiquinone → (2E)-dodecenoyl-CoA + ubiquinol  (mitochondria)
   Genes: ACOX3 or ACOX1
   Evidence: PMID 17603022, 1774065, 3597357, 6240978, 7876265

54. Fatty Acid Beta Oxidation (C12->C10), Mitochondrial (FAOXC12C10m)
   CoA + FAD + H2O + lauroyl-CoA + NAD+ → acetyl-CoA + decanoyl-CoA + FADH2 + H+ + NADH  (mitochondria)
   Genes: ACADM and ECHS1 and HADH and ACAA2
   Evidence: PMID 20195903, 20490924

55. Trans-Dec-2-Enoyl Coenzyme A Reductase (r0735), EC 1.3.1.38
   decanoyl-CoA + NADP+ ⇌ (2E)-decenoyl-CoA + H+ + NADPH  (mitochondria)
   Genes: PECR or MECR
   Evidence: PMID 12654921

56. Fatty Acid Beta Oxidation (C10:1->C8), Mitochondrial (FAOXC101C8m)
   (2E)-decenoyl-CoA + CoA + H2O + NAD+ → acetyl-CoA + H+ + NADH + octanoyl-CoA  (mitochondria)
   Genes: ECHS1 and HADH and ACAA2
   Evidence: PMID 20195903, 20490924

57. Acyl-CoA Oxidase (r1451), EC 1.3.3.6
   decanoyl-CoA + ubiquinone → (2E)-decenoyl-CoA + ubiquinol  (mitochondria)
   Genes: ACOX3 or ACOX1
   Evidence: PMID 17603022, 1774065, 3597357, 6240978, 7876265

58. Fatty Acid Beta Oxidation (C10->Ohc10), Mitochondrial (FAOXC10C10OHm)
   decanoyl-CoA + FAD + H2O → (S)-hydroxydecanoyl-CoA + FADH2  (mitochondria)
   Genes: ACADM and ECHS1
   Evidence: PMID 1730577, 1912723, 7318031

59. Transport of (S)-3-Hydroxydecanoyl Coenzyme A from Mitochondria into the Cytosol (HDCACBP)
   (S)-hydroxydecanoyl-CoA [mitochondria] ⇌ (S)-hydroxydecanoyl-CoA [cytosol]
   Genes: DBI
   Evidence: PMID 20511713, 11859412, 16908521, 8001684

60. Production of 3-Ohdecanoylcarnitinec (C10OHc)
   L-carnitine + (S)-hydroxydecanoyl-CoA ⇌ CoA + 3-Hydroxydecanoylcarnitine  (cytosol)
   Genes: CPT1A or CPT1C

61. Fatty Acid Beta Oxidation (C10->C8), Mitochondrial (FAOXC10C8m)
   CoA + decanoyl-CoA + FAD + H2O + NAD+ → acetyl-CoA + FADH2 + H+ + NADH + octanoyl-CoA  (mitochondria)
   Genes: ACADM and ECHS1 and HADH and ACAA2
   Evidence: PMID 20195903, 20490924

62. Fatty Acid Beta Oxidation (C12->Ohc12), Mitochondrial (FAOXC12C12OHm)
   FAD + H2O + lauroyl-CoA → (S)-3-hydroxydodecanoyl-CoA + FADH2  (mitochondria)
   Genes: ACADM and ECHS1
   Evidence: PMID 1730577

63. Transport of (S)-3-Hydroxydodecanoyl Coenzyme A from Mitochondria into the Cytosol (HDDACBP)
   (S)-3-hydroxydodecanoyl-CoA [mitochondria] ⇌ (S)-3-hydroxydodecanoyl-CoA [cytosol]
   Genes: DBI
   Evidence: PMID 20511713, 11859412, 16908521, 8001684

64. Production of 3-Ohdodecanoylcarnitinec (C12OHc)
   L-carnitine + (S)-3-hydroxydodecanoyl-CoA ⇌ CoA + 3-Hydroxydodecanoylcarnitine  (cytosol)
   Genes: CPT1A or CPT1C

65. Fatty Acid Beta Oxidation (C14->C14Oh), Mitochondrial (FAOXC14C14OHm)
   FAD + H2O + myristoyl-CoA → (S)-3-hydroxytetradecanoyl-CoA + FADH2  (mitochondria)
   Genes: ACADVL and HADHA
   Evidence: PMID 11427448

66. Transport of (S)-3-Hydroxytetradecanoyl Coenzyme A from Mitochondria into the Cytosol (HTDCACBP)
   (S)-3-hydroxytetradecanoyl-CoA [mitochondria] ⇌ (S)-3-hydroxytetradecanoyl-CoA [cytosol]
   Genes: DBI
   Evidence: PMID 20511713, 11859412, 16908521, 8001684

67. Production of 3-Hydroxytetradecanoylcarnitine (C14OHc)
   L-carnitine + (S)-3-hydroxytetradecanoyl-CoA ⇌ CoA + 3-Hydroxy-Tetradecanoyl Carnitine  (cytosol)
   Genes: CPT1A or CPT1C

68. Beta Oxidation of Fatty Acid (FAOXC183803m), EC 4.2.1.74
   5 CoA + 2 FAD + 5 H2O + linolenoyl-CoA + 5 NAD+ → 5 acetyl-CoA + 2 FADH2 + 5 H+ + 5 NADH + octanoyl-CoA  (mitochondria)
   Genes: ACADM or ACADS

69. Fatty Acid Beta Oxidation (C18:3->C16:3), Mitochondrial (FAOXC183C163m)
   CoA + FAD + H2O + linolenoyl-CoA + NAD+ → acetyl-CoA + FADH2 + H+ + NADH + 7,10,13-Hexadecatrienoyl Coenzyme A  (mitochondria)
   Genes: ACADVL and HADHA and HADHB
   Evidence: PMID 20195903, 20490924

70. Fatty Acid Beta Oxidation (C16:3->C14:3), Mitochondrial (FAOXC163C143m)
   CoA + FAD + H2O + NAD+ + 7,10,13-Hexadecatrienoyl Coenzyme A → acetyl-CoA + FADH2 + H+ + NADH + 5,8,11-Tetradecatrienoyl Coenzyme A  (mitochondria)
   Genes: ACADVL and HADHA and HADHB
   Evidence: PMID 20195903, 20490924

71. Fatty Acid Beta Oxidation (C14:3->C12:3), Mitochondrial (FAOXC143C123m)
   CoA + FAD + H2O + NAD+ + 5,8,11-Tetradecatrienoyl Coenzyme A → acetyl-CoA + FADH2 + H+ + NADH + 3,6,9-Dodecatrienoyl Coenzyme A  (mitochondria)
   Genes: ACADVL and HADHA and HADHB
   Evidence: PMID 20195903, 20490924

72. Isomerization (C12:3), Mitochondrial (FAOXC123m)
   3,6,9-Dodecatrienoyl Coenzyme A → 2,6,9-Dodecatrienoyl Coenzyme A  (mitochondria)
   Genes: ECI1

73. Fatty Acid Beta Oxidation (C12:3->C10:2), Mitochondrial (FAOXC123C102m)
   CoA + H2O + NAD+ + 2,6,9-Dodecatrienoyl Coenzyme A → acetyl-CoA + H+ + NADH + 4,7-Decadienoyl Coenzyme A  (mitochondria)
   Genes: ECHS1 and HADH and ACAA2
   Evidence: PMID 20195903, 20490924

74. Fatty Acid Beta Oxidation (C10:2->C10:3), Mitochondrial (FAOXC102C103m)
   FAD + 4,7-Decadienoyl Coenzyme A → FADH2 + 2,4,7-Decatrienoyl Coenzyme A  (mitochondria)
   Genes: ACADM
   Evidence: PMID 15337167

75. Fatty Acid Beta Oxidation (C10:3->C10:2), Mitochondrial (FAOXC103C102m)
   H+ + NADPH + 2,4,7-Decatrienoyl Coenzyme A → NADP+ + 3,7-Decadienoyl Coenzyme A  (mitochondria)
   Genes: DECR1
   Evidence: PMID 7818482

76. Isomerization (C10:2), Mitochondrial (FAOXC102m)
   3,7-Decadienoyl Coenzyme A → 2,7-Decadienoyl Coenzyme A  (mitochondria)
   Genes: ECI1

77. Fatty Acid Beta Oxidation (C10:2->C8:1), Mitochondrial (FAOXC102C81m)
   CoA + H2O + NAD+ + 2,7-Decadienoyl Coenzyme A → acetyl-CoA + H+ + NADH + 5-Octenoyl Coenzyme A  (mitochondria)
   Genes: ECHS1 and HADH and ACAA2
   Evidence: PMID 20195903, 20490924

78. Fatty Acid Beta Oxidation (C8:1->C6:1), Mitochondrial (FAOXC81C61m)
   CoA + FAD + H2O + NAD+ + 5-Octenoyl Coenzyme A → acetyl-CoA + FADH2 + H+ + NADH + 3-Hexenoyl Coenzyme A  (mitochondria)
   Genes: ACADM and ECHS1 and HADH and ACAA2
   Evidence: PMID 20195903, 20490924

79. Isomerization (C6:1), Mitochondrial (FAOXC61m)
   3-Hexenoyl Coenzyme A → (2E)-hexenoyl-CoA  (mitochondria)
   Genes: ECI1

80. Hydrolysis of 7, 10, 13-Hexadecatrienoylcoa to 7, 10, 13-Hexadecatrienoic Acid (HEXDTRm), EC 3.1.2.2
   H2O + 7,10,13-Hexadecatrienoyl Coenzyme A → CoA + H+ + (Z,Z,Z)-7,10,13-Hexadecatrienoic Acid  (mitochondria)
   Genes: ACOT7 or ACOT8 or ACOT13 or ACOT2
   Evidence: PMID 11755680

81. Beta Oxidation Fatty Acid (FAOXC1811603m), EC 4.2.1.74
   5 CoA + 4 FAD + 5 H2O + 5 NAD+ + oleoyl-CoA → 5 acetyl-CoA + 4 FADH2 + 5 H+ + 5 NADH + octanoyl-CoA  (mitochondria)
   Genes: ACADM or ACADS

82. Arachidonic Acid Transport into the Mitochondria (C204CRNt)
   arachidonyl-carnitine [cytosol] ⇌ arachidonyl-carnitine [mitochondria]
   Genes: SLC25A20
   Evidence: PMID 14598172

83. Transport into the Mitochondria (Carnitine) (CLPNDCRNt)
   (7Z,10Z,13Z,16Z,19Z)-docosapentaenoylcarnitine [cytosol] ⇌ (7Z,10Z,13Z,16Z,19Z)-docosapentaenoylcarnitine [mitochondria]
   Genes: SLC25A20

84. Transport into the Mitochondria (Carnitine) (DCSPTN1CRNt), EC 3.5.4.12
   (4Z,7Z,10Z,13Z,16Z)-docosapentaenoylcarnitine [cytosol] ⇌ (4Z,7Z,10Z,13Z,16Z)-docosapentaenoylcarnitine [mitochondria]
   Genes: SLC25A20

85. Transport into the Mitochondria (Carnitine) (DLNLCGCRNt)
   eicosatrienoylcarnitine [cytosol] ⇌ eicosatrienoylcarnitine [mitochondria]
   Genes: SLC25A20

86. Transport of 8Z,11Z,14Z,17Z-Eicosatetraenoylcarnitine, Mitochondrial (EICOSTETCRNt)
   (8Z,11Z,14Z,17Z)-eicosatetraenoylcarnitine [cytosol] ⇌ (8Z,11Z,14Z,17Z)-eicosatetraenoylcarnitine [mitochondria]
   Genes: SLC25A20

87. Fatty-Acid- Coenzyme A Ligase (FACOAL1813), EC 6.2.1.3
   ATP + CoA + elaidate ⇌ (2E)-octadecenoyl-CoA + AMP + PPi  (cytosol)
   Genes: ACSL1
   Evidence: PMID 15292367

88. Carnitine O-Palmitoyltransferase (ELAIDCPT1), EC 2.3.1.21
   (2E)-octadecenoyl-CoA + L-carnitine ⇌ (9E)-octadecenoylcarnitine + CoA  (cytosol)
   Genes: CPT1A or CPT1C

89. Transport of (9E)-Octadecenoylcarnitine, Mitochondrial (ELAIDCRNt), EC 2.3.1.21
   (9E)-octadecenoylcarnitine [cytosol] ⇌ (9E)-octadecenoylcarnitine [mitochondria]
   Genes: SLC25A20

90. Fatty-Acid- Coenzyme A Ligase (FACOAL206), EC 6.2.1.3
   ATP + CoA + Phytanate ⇌ AMP + phytanoyl-CoA + PPi  (cytosol)
   Genes: SLC27A2

91. Beta Oxidation of Long Chain Fatty Acid (Odd Chain) (FAOXC170m), EC 1.3.99.3
   7 CoA + 7 FAD + 7 H2O + heptadecanoyl-CoA + 7 NAD+ → 7 acetyl-CoA + 7 FADH2 + 7 H+ + 7 NADH + propanoyl-CoA  (mitochondria)
   Genes: ACADM
   Evidence: PMID 2565344

92. Beta Oxidation of Fatty Acid (FAOXC182806m), EC 4.2.1.74
   5 CoA + 3 FAD + 5 H2O + linoleoyl-CoA + 5 NAD+ → 5 acetyl-CoA + 3 FADH2 + 5 H+ + 5 NADH + octanoyl-CoA  (mitochondria)
   Genes: ACADM or ACADS

93. Beta Oxidation of Fatty Acid (FAOXC18280m), EC 4.2.1.74
   (6Z,9Z)-octadecadienoyl-CoA + 5 CoA + 3 FAD + 5 H2O + 5 NAD+ → 5 acetyl-CoA + 3 FADH2 + 5 H+ + 5 NADH + octanoyl-CoA  (mitochondria)
   Genes: ACADM or ACADS

94. Beta Oxidation of Long Chain Fatty Acid (FAOXC200180m), EC 4.2.1.74
   CoA + eicosanoyl-CoA + FAD + H2O + NAD+ → acetyl-CoA + FADH2 + H+ + NADH + stearoyl-CoA  (mitochondria)
   Genes: ACADM or ACADS

95. Beta Oxidation of Long Chain Fatty Acid (FAOXC180), EC 1.3.99.3
   CoA + FAD + H2O + NAD+ + stearoyl-CoA → acetyl-CoA + FADH2 + H+ + NADH + palmitoyl-CoA  (mitochondria)
   Genes: ACADM or ACADS
   Evidence: PMID 2565344, 3035565

96. Beta Oxidation of Long Chain Fatty Acid (FAOXC160), EC 1.3.99.3
   7 CoA + 7 FAD + 7 H2O + 7 NAD+ + palmitoyl-CoA → 8 acetyl-CoA + 7 FADH2 + 7 H+ + 7 NADH  (mitochondria)
   Genes: ACADM or ACADS
   Evidence: PMID 2565344, 3035565

97. Beta Oxidation of Long Chain Fatty Acid (FAOXC16080m), EC 4.2.1.74
   4 CoA + 4 FAD + 4 H2O + 4 NAD+ + palmitoyl-CoA → 4 acetyl-CoA + 4 FADH2 + 4 H+ + 4 NADH + octanoyl-CoA  (mitochondria)
   Genes: ACADM or ACADS

98. Palmitoyl Coenzyme A:Oxygen 2-Oxidoreductase (r0310), EC 1.3.99.3
   palmitoyl-CoA + ubiquinone → (2E)-hexadecenoyl-CoA + ubiquinol  (mitochondria)
   Genes: ACADVL or ACOX3 or ACADM or ACOX1
   Evidence: PMID 17603022, 1774065, 3597357, 6240978, 7876265

99. Fatty Acid Beta Oxidation (C16->C14), Mitochondrial (FAOXC16C14m)
   CoA + FAD + H2O + NAD+ + palmitoyl-CoA → acetyl-CoA + FADH2 + H+ + myristoyl-CoA + NADH  (mitochondria)
   Genes: ACADVL and HADHA and HADHB
   Evidence: PMID 20195903, 20490924

100. Fatty Acid Beta Oxidation (C16->C16Oh), Mitochondrial (FAOXC16C16OHm)
   FAD + H2O + palmitoyl-CoA → FADH2 + 3-Hydroxyhexadecanoyl Coenzyme A  (mitochondria)
   Genes: ACADVL and HADHA
   Evidence: PMID 9510849

101. Transport of 3-Hydroxyhexadecanoylcoa from Mitochondria into the Cytosol (HDECAACBP)
   3-Hydroxyhexadecanoyl Coenzyme A [mitochondria] ⇌ 3-Hydroxyhexadecanoyl Coenzyme A [cytosol]
   Genes: DBI
   Evidence: PMID 20511713, 11859412, 16908521, 8001684

102. Production of 3-Hydroxyhexadecanoylcarnitinec (C16OHc)
   L-carnitine + 3-Hydroxyhexadecanoyl Coenzyme A ⇌ CoA + 3-Hydroxyhexadecanoylcarnitine  (cytosol)
   Genes: CPT1A or CPT1C

103. Fatty Acid Beta Oxidation (C18->C18Oh), Mitochondrial (FAOXC18C18OHm)
   FAD + H2O + stearoyl-CoA → FADH2 + (S)-3-Hydroxyoctadecanoyl Coenzyme A  (mitochondria)
   Genes: ACADVL and HADHA
   Evidence: PMID 11751554

104. Transport of (S)-3-Hydroxyoctadecanoyl Coenzyme A from Mitochondria into the Cytosol (HOCDACBP)
   (S)-3-Hydroxyoctadecanoyl Coenzyme A [mitochondria] ⇌ (S)-3-Hydroxyoctadecanoyl Coenzyme A [cytosol]
   Genes: DBI
   Evidence: PMID 20511713, 11859412, 16908521, 8001684

105. Production of 3-Hydroxyoctadecanoylcarnitine (C18OHc)
   L-carnitine + (S)-3-Hydroxyoctadecanoyl Coenzyme A ⇌ CoA + 3-Hydroxyoctadecanoyl Carnitine  (cytosol)
   Genes: CPT1A or CPT1C
   Evidence: PMID 7977144

106. Beta Oxidation of Fatty Acid (FAOXC2031836m), EC 4.2.1.74
   CoA + dihomo-gamma-linolenoyl-CoA + FAD + H2O + NAD+ → acetyl-CoA + FADH2 + gamma-linolenoyl-CoA + H+ + NADH  (mitochondria)
   Genes: ACADM or ACADS

107. Beta Oxidation of Fatty Acid (FAOXC183806m), EC 4.2.1.74
   5 CoA + gamma-linolenoyl-CoA + 5 H2O + 5 NAD+ + 2 O2 → 5 acetyl-CoA + 5 H+ + 2 H2O2 + 5 NADH + octanoyl-CoA  (mitochondria)
   Genes: ACADM or ACADS

108. Fatty Acid Beta Oxidation (C18:3->C16:3), Mitochondrial (FAOXC183C163Gm)
   CoA + FAD + gamma-linolenoyl-CoA + H2O + NAD+ → acetyl-CoA + FADH2 + H+ + NADH + 4,7,10-Hexadecatrienoyl Coenzyme A  (mitochondria)
   Genes: ACADVL and HADHA and HADHB
   Evidence: PMID 20195903, 20490924

109. Fatty Acid Beta Oxidation (C16:3->C16:4), Mitochondrial (FAOXC163C164Gm)
   FAD + 4,7,10-Hexadecatrienoyl Coenzyme A → FADH2 + 2,4,7,10-Hexadecatetraenoyl Coenzyme A  (mitochondria)
   Genes: ACADVL

110. Fatty Acid Beta Oxidation (C16:4->C16:3), Mitochondrial (FAOXC164GC163m)
   H+ + NADPH + 2,4,7,10-Hexadecatetraenoyl Coenzyme A → NADP+ + 3,7,10-Hexadecatrienoyl Coenzyme A  (mitochondria)
   Genes: DECR1
   Evidence: PMID 7818482

111. Isomerization (C16:3), Mitochondrial (FAOXC163Gm)
   3,7,10-Hexadecatrienoyl Coenzyme A → 2,7,10-Hexadecatrienoyl Coenzyme A  (mitochondria)
   Genes: ECI1

112. Fatty Acid Beta Oxidation (C16:3->C14:2), Mitochondrial (FAOXC163GC142m)
   CoA + H2O + NAD+ + 2,7,10-Hexadecatrienoyl Coenzyme A → acetyl-CoA + H+ + NADH + 5,8-Tetradecadienoyl Coenzyme A  (mitochondria)
   Genes: HADHA and HADHB
   Evidence: PMID 20195903, 20490924

113. Fatty Acid Beta Oxidation (C14:2->C12:2), Mitochondrial (FAOXC142C122m)
   CoA + FAD + H2O + NAD+ + 5,8-Tetradecadienoyl Coenzyme A → acetyl-CoA + FADH2 + H+ + NADH + 3,6-Dodecadienoyl Coenzyme A  (mitochondria)
   Genes: ACADVL and HADHA and HADHB
   Evidence: PMID 20195903, 20490924

114. Isomerization (C12:2), Mitochondrial (FAOXC122m)
   3,6-Dodecadienoyl Coenzyme A → 2,6-Dodecadienoyl Coenzyme A  (mitochondria)
   Genes: ECI1

115. Fatty Acid Beta Oxidation (C12:2->C10:1), Mitochondrial (FAOXC122C101m)
   CoA + H2O + NAD+ + 2,6-Dodecadienoyl Coenzyme A → 4-cis-decenoyl-CoA + acetyl-CoA + H+ + NADH  (mitochondria)
   Genes: ECHS1 and HADH and ACAA2
   Evidence: PMID 20195903, 20490924

116. Acyl Coenzyme A Oxidase (RE3626M), EC 1.3.3.6
   4-cis-decenoyl-CoA + O2 → 2-trans-4-cis-decadienoyl-CoA + H2O2  (mitochondria)
   Genes: ACOX1
   Evidence: PMID 11356164, 7775433

117. Reduction (C10:2->C10:1), Mitochondrial (FAOXC102C101m)
   2-trans-4-cis-decadienoyl-CoA + H+ + NADPH → NADP+ + trans-3-decenoyl-CoA  (mitochondria)
   Genes: DECR1
   Evidence: PMID 7818482

118. Beta Oxidation Fatty Acid (FAOXC204184m), EC 4.2.1.74
   (8Z,11Z,14Z,17Z)-eicosatetraenoyl-CoA + CoA + FAD + H2O + NAD+ → (6Z,9Z,12Z,15Z)-octadecatetraenoyl-CoA + acetyl-CoA + FADH2 + H+ + NADH  (mitochondria)
   Genes: ACADM or ACADS

119. Beta Oxidation of Fatty Acid (FAOXC18480m), EC 4.2.1.74
   (6Z,9Z,12Z,15Z)-octadecatetraenoyl-CoA + 5 CoA + FAD + 5 H2O + 5 NAD+ → 5 acetyl-CoA + FADH2 + 5 H+ + 5 NADH + octanoyl-CoA  (mitochondria)
   Genes: ACADM or ACADS

120. Fatty Acid Beta Oxidation (C18:4->C16:4), Mitochondrial (FAOXC184C164m)
   (6Z,9Z,12Z,15Z)-octadecatetraenoyl-CoA + CoA + FAD + H2O + NAD+ → acetyl-CoA + FADH2 + H+ + NADH + 4,7,10,13-Hexadecatetraenoyl Coenzyme A  (mitochondria)
   Genes: ACADVL and HADHA and HADHB
   Evidence: PMID 20195903, 20490924

121. Fatty Acid Beta Oxidation (C16:4->C16:5), Mitochondrial (FAOXC164C165m)
   FAD + 4,7,10,13-Hexadecatetraenoyl Coenzyme A → FADH2 + 2,4,7,10,13-Hexadecapentaenoyl Coenzyme A  (mitochondria)
   Genes: ACADVL

122. Fatty Acid Beta Oxidation (C16:5->C16:4), Mitochondrial (FAOXC165C164m)
   H+ + NADPH + 2,4,7,10,13-Hexadecapentaenoyl Coenzyme A → NADP+ + 3,7,10,13-Hexadecatetraenoyl Coenzyme A  (mitochondria)
   Genes: DECR1
   Evidence: PMID 7818482

123. Isomerization (C16:4), Mitochondrial (FAOXC164m)
   3,7,10,13-Hexadecatetraenoyl Coenzyme A → 2,7,10,13-Hexadecatetraenoyl Coenzyme A  (mitochondria)
   Genes: ECI1

124. Fatty Acid Beta Oxidation (C16:4->C14:3), Mitochondrial (FAOXC164C143m)
   CoA + H2O + NAD+ + 2,7,10,13-Hexadecatetraenoyl Coenzyme A → acetyl-CoA + H+ + NADH + 5,8,11-Tetradecatrienoyl Coenzyme A  (mitochondria)
   Genes: HADHA and HADHB
   Evidence: PMID 20195903, 20490924

125. Beta Oxidation of Long Chain Fatty Acid (FAOXC2242046m), EC 4.2.1.74
   (7Z,10Z,13Z,16Z)-docosatetraenoyl-CoA + CoA + FAD + H2O + NAD+ → acetyl-CoA + arachidonyl-CoA + FADH2 + H+ + NADH  (mitochondria)
   Genes: ACADM or ACADS

126. Beta Oxidation of Long Chain Fatty Acid (FAOXC204), EC 1.3.99.3
   arachidonyl-CoA + 9 CoA + 5 FAD + 9 H2O + 9 NAD+ → 10 acetyl-CoA + 5 FADH2 + 9 H+ + 9 NADH  (mitochondria)
   Genes: ACADM or ACADS
   Evidence: PMID 2565344, 3035565

127. Beta Oxidation of Long Chain Fatty Acid (FAOXC2252053m), EC 4.2.1.74
   (4Z,7Z,10Z,13Z,16Z)-docosapentaenoyl-CoA + CoA + H2O + NAD+ + O2 → (5Z,8Z,11Z,14Z,17Z)-eicosapentaenoyl-CoA + acetyl-CoA + H+ + H2O2 + NADH  (mitochondria)
   Genes: ACADM or ACADS

128. Beta Oxidation of Fatty Acid (FAOXC2051843m), EC 4.2.1.74
   (5Z,8Z,11Z,14Z,17Z)-eicosapentaenoyl-CoA + CoA + H2O + NAD+ → (6Z,9Z,12Z,15Z)-octadecatetraenoyl-CoA + acetyl-CoA + H+ + NADH  (mitochondria)
   Genes: ACADM or ACADS

129. Beta Oxidation of Long Chain Fatty Acid (FAOXC226205m), EC 4.2.1.74
   (4Z,7Z,10Z,13Z,16Z,19Z)-docosahexaenoyl-CoA + CoA + H2O + NAD+ → (5Z,8Z,11Z,14Z,17Z)-eicosapentaenoyl-CoA + acetyl-CoA + H+ + NADH  (mitochondria)
   Genes: ACADM or ACADS
   Evidence: PMID 2565344, 3035565

130. Beta Oxidation of Long Chain Fatty Acid (FAOXC241181x), EC 4.2.1.74
   (15Z)-tetracosenoyl-CoA + 3 CoA + 3 H2O + 3 NAD+ + 3 O2 → 3 acetyl-CoA + 3 H+ + 3 H2O2 + 3 NADH + oleoyl-CoA  (peroxisome)
   Genes: (ACAA1 and HSD17B4 and ACOX1) or (ACAA1 and EHHADH and ACOX1)

131. Acetyl Coenzyme A C-Acyltransferase (RE3158X), EC 2.3.1.16
   3-oxo-all-cis-6,9,12,15,18-tetracosapentaenoyl-CoA + CoA + 2 H+ ⇌ acetyl-CoA + (7Z,10Z,13Z,16Z)-docosatetraenoyl-CoA  (peroxisome)
   Genes: ACAA1
   Evidence: PMID 11734209

132. Beta Oxidation of Long Chain Fatty Acid (FAOXC2242046x), EC 4.2.1.74
   CoA + H2O + NAD+ + O2 + (7Z,10Z,13Z,16Z)-docosatetraenoyl-CoA → acetyl-CoA + arachidonyl-CoA + H+ + H2O2 + NADH  (peroxisome)
   Genes: (ACAA1 and HSD17B4 and ACOX1) or (ACAA1 and EHHADH and ACOX1)

133. Palmitoyl Coenzyme A:L-Carnitine O-Palmitoyltransferase (r0443), EC 2.3.1.21
   arachidonyl-CoA + L-carnitine → CoA + arachidonyl-carnitine  (peroxisome)
   Genes: CPT1A and CPT2
   Evidence: PMID 1735445, 1988962, 2355017, 6361812, 7892212